Transport, Outer Membrane Porin in Escherichia coli str. K-12 substr. MG1655 (part 2 of 2)
Subsystem of iML976 (RamanLab/minRerouting), a genome-scale metabolic model of Escherichia coli str. K-12 substr. MG1655. It holds 275 reactions and 2 genes.
The model file names no subsystems; reactions are grouped by the subsystem or pathway that their identifiers have in BiGG, VMH, KEGG or MetaCyc, so a group may be only a fragment of its pathway.

136. Glycerol-2-phosphate transport via diffusion (extracellular to periplasm)
   Glycerol 2-phosphate [extracellular space] <=> Glycerol 2-phosphate [periplasm]
   Genes: ompF [b0929]

137. Glycerol-3-phosphate transport via diffusion (extracellular to periplasm)
   Glycerol 3-phosphate [extracellular space] <=> Glycerol 3-phosphate [periplasm]
   Genes: ompF [b0929]

138. D-glycerate transport via diffusion (extracellular to periplasm)
   (R)-Glycerate [extracellular space] <=> (R)-Glycerate [periplasm]
   Genes: ompF [b0929]

139. Glycolate transport via diffusion (extracellular to periplasm)
   Glycolate [extracellular space] <=> Glycolate [periplasm]
   Genes: ompF [b0929]

140. Glycerol transport via diffusion (extracellular to periplasm)
   Glycerol [extracellular space] <=> Glycerol [periplasm]
   Genes: ompF [b0929]

141. Glycine transport via diffusion (extracellular to periplasm)
   Glycine [extracellular space] <=> Glycine [periplasm]
   Genes: ompF [b0929]

142. GMP transport via diffusion (extracellular to periplasm)
   GMP [extracellular space] <=> GMP [periplasm]
   Genes: ompF [b0929]

143. Guanosine transport via diffusion (extracellular to periplasm)
   Guanosine [extracellular space] <=> Guanosine [periplasm]
   Genes: ompF [b0929]

144. Glutathione (ox) transport via diffusion (extracellular to periplasm)
   Oxidized glutathione [extracellular space] <=> Oxidized glutathione [periplasm]
   Genes: ompF [b0929]

145. Glutathione transport via diffusion (extracellular to periplasm)
   Reduced glutathione [extracellular space] <=> Reduced glutathione [periplasm]
   Genes: ompF [b0929]

146. GTP transport via diffusion (extracellular to periplasm)
   GTP [extracellular space] <=> GTP [periplasm]
   Genes: ompF [b0929]

147. Hydrogen peroxide transport via diffusion (external)
   Hydrogen peroxide [extracellular space] <=> Hydrogen peroxide [periplasm]
   Genes: ompF [b0929]

148. H2O transport via diffusion (extracellular to periplasm)
   H2O [extracellular space] <=> H2O [periplasm]
   Genes: ompF [b0929] (can also be spontaneous)

149. H2s transport via diffusion (extracellular to periplasm)
   Hydrogen sulfide [extracellular space] <=> Hydrogen sulfide [periplasm]
   Genes: ompF [b0929]

150. Hydrogen transport via diffusion (extracellular to periplasm)
   Hydrogen [extracellular space] <=> Hydrogen [periplasm]
   Genes: ompF [b0929]

151. 3-hydroxycinnamic acid transport via diffusion (extracellular to periplasm)
   3-hydroxycinnamic acid [extracellular space] <=> 3-hydroxycinnamic acid [periplasm]
   Genes: ompF [b0929]

152. Mercury (Hg+2) transport via diffusion (extracellular to periplasm)
   Mercury charged 2 [extracellular space] <=> Mercury charged 2 [periplasm]
   Genes: ompF [b0929]

153. L-histidine transport via diffusion (extracellular to periplasm)
   L-Histidine [extracellular space] <=> L-Histidine [periplasm]
   Genes: ompF [b0929]

154. L-homoserine transport via diffusion (extracellular to periplasm)
   L-Homoserine [extracellular space] <=> L-Homoserine [periplasm]
   Genes: ompF [b0929]

155. 3-(3-hydroxyphenyl)propionate transport via diffusion (extracellular to periplasm)
   3-(3-hydroxy-phenyl)propionate [extracellular space] <=> 3-(3-hydroxy-phenyl)propionate [periplasm]
   Genes: ompF [b0929]

156. Hexanoate transport via diffusion (extracellular to periplasm)
   Hexanoate (n-C6:0) [extracellular space] <=> Hexanoate (n-C6:0) [periplasm]
   Genes: ompF [b0929]

157. Hypoxanthine transport via diffusion (extracellular to periplasm)
   Hypoxanthine [extracellular space] <=> Hypoxanthine [periplasm]
   Genes: ompF [b0929]

158. Proton transport via diffusion (extracellular to periplasm)
   H+ [extracellular space] <=> H+ [periplasm]
   Genes: ompF [b0929]

159. L-idonate transport via diffusion (extracellular to periplasm)
   L-Idonate [extracellular space] <=> L-Idonate [periplasm]
   Genes: ompF [b0929]

160. L-isoleucine transport via diffusion (extracellular to periplasm)
   L-Isoleucine [extracellular space] <=> L-Isoleucine [periplasm]
   Genes: ompF [b0929]

161. IMP transport via diffusion (extracellular to periplasm)
   IMP [extracellular space] <=> IMP [periplasm]
   Genes: ompF [b0929]

162. Indole transport via diffusion (extracellular to periplasm)
   Indole [extracellular space] <=> Indole [periplasm]
   Genes: ompF [b0929]

163. Inositol transport via diffusion (extracellular to periplasm)
   Myo-Inositol [extracellular space] <=> Myo-Inositol [periplasm]
   Genes: ompF [b0929]

164. Isethionate transport via diffusion (extracellular to periplasm)
   Isethionic acid [extracellular space] <=> Isethionic acid [periplasm]
   Genes: ompF [b0929]

165. Potassium transport via diffusion (extracellular to periplasm)
   Potassium [extracellular space] <=> Potassium [periplasm]
   Genes: ompF [b0929]

166. L-alanyl-D-glutamate transport via diffusion (extracellular to periplasm)
   L-alanine-D-glutamate [extracellular space] <=> L-alanine-D-glutamate [periplasm]
   Genes: ompF [b0929]

167. L-alanyl-L-glutamate transport via diffusion (extracellular to periplasm)
   L-alanine-L-glutamate [extracellular space] <=> L-alanine-L-glutamate [periplasm]
   Genes: ompF [b0929]

168. Lactose transport via diffusion (extracellular to periplasm)
   Lactose [extracellular space] <=> Lactose [periplasm]
   Genes: ompF [b0929]

169. L-leucine transport via diffusion (extracellular to periplasm)
   L-Leucine [extracellular space] <=> L-Leucine [periplasm]
   Genes: ompF [b0929]

170. Lipoate transport via diffusion (extracellular to periplasm)
   Lipoate [extracellular space] <=> Lipoate [periplasm]
   Genes: ompF [b0929]

171. L-lysine transport via diffusion (extracellular to periplasm)
   L-Lysine [extracellular space] <=> L-Lysine [periplasm]
   Genes: ompF [b0929]

172. L-Lyxose transport via diffusion (extracellular to periplasm)
   L-Lyxose [extracellular space] <=> L-Lyxose [periplasm]
   Genes: ompF [b0929]

173. L-lactate transport via diffusion (extracellular to periplasm)
   L-Lactate [extracellular space] <=> L-Lactate [periplasm]
   Genes: ompF [b0929]

174. D-Malate transport via diffusion (extracellular to periplasm)
   D-Malate [extracellular space] <=> D-Malate [periplasm]
   Genes: ompF [b0929]

175. Malate transport via diffusion (extracellular to periplasm)
   L-Malate [extracellular space] <=> L-Malate [periplasm]
   Genes: ompF [b0929]

176. Mannose 6-phosphate transport via diffusion (extracellular to periplasm)
   D-Mannose 6-phosphate [extracellular space] <=> D-Mannose 6-phosphate [periplasm]
   Genes: ompF [b0929]

177. 2-O-alpha-mannosyl-D-glycerate transport via diffusion (extracellular to periplasm)
   2(alpha-D-Mannosyl)-D-glycerate [extracellular space] <=> 2(alpha-D-Mannosyl)-D-glycerate [periplasm]
   Genes: ompF [b0929]

178. D-mannose transport via diffusion (extracellular to periplasm)
   D-Mannose [extracellular space] <=> D-Mannose [periplasm]
   Genes: ompF [b0929]

179. Melibiose transport via diffusion (extracellular to periplasm)
   Melibiose [extracellular space] <=> Melibiose [periplasm]
   Genes: ompF [b0929]

180. Methanol transport via diffusion (extracellular to periplasm)
   Methanol [extracellular space] <=> Methanol [periplasm]
   Genes: ompF [b0929]

181. D-methionine transport via diffusion (extracellular to periplasm)
   D-Methionine [extracellular space] <=> D-Methionine [periplasm]
   Genes: ompF [b0929]

182. L-methionine S-oxide diffusion (extracellular)
   L-Methionine Sulfoxide [extracellular space] <=> L-Methionine Sulfoxide [periplasm]
   Genes: ompF [b0929]

183. L-methionine R-oxide diffusion (extracellular)
   L-methionine-R-sulfoxide [extracellular space] <=> L-methionine-R-sulfoxide [periplasm]
   Genes: ompF [b0929]

184. L-methionine transport via diffusion (extracellular to periplasm)
   L-Methionine [extracellular space] <=> L-Methionine [periplasm]
   Genes: ompF [b0929]

185. Magnesium (Mg+2) transport via diffusion (extracellular to periplasm)
   Magnesium [extracellular space] <=> Magnesium [periplasm]
   Genes: ompF [b0929]

186. Minocycline transport via diffusion (extracellular to periplasm)
   Minocycline [extracellular space] <=> Minocycline [periplasm]
   Genes: ompF [b0929]

187. S-methyl-L-methionine transport via diffusion (extracellular to periplasm)
   S-Methyl-L-methionine [extracellular space] <=> S-Methyl-L-methionine [periplasm]
   Genes: ompF [b0929]

188. Mannitol transport via diffusion (extracellular to periplasm)
   D-Mannitol [extracellular space] <=> D-Mannitol [periplasm]
   Genes: ompF [b0929]

189. Manganese (Mn+2) transport via diffusion (extracellular to periplasm)
   Manganese [extracellular space] <=> Manganese [periplasm]
   Genes: ompF [b0929]

190. Molybdate transport via diffusion (extracellular to periplasm)
   Molybdate [extracellular space] <=> Molybdate [periplasm]
   Genes: ompF [b0929]

191. Methanesulfonate transport via diffusion (extracellular to periplasm)
   Methanesulfonate [extracellular space] <=> Methanesulfonate [periplasm]
   Genes: ompF [b0929]

192. Nitrious oxide transport via diffusion (extracellular to periplasm)
   Nitrous oxide [extracellular space] <=> Nitrous oxide [periplasm]
   Genes: ompF [b0929]

193. Nicotinic acid transport via diffusion (extracellular to periplasm)
   Nicotinate [extracellular space] <=> Nicotinate [periplasm]
   Genes: ompF [b0929]

194. Sodium transport via diffusion (extracellular to periplasm)
   Sodium [extracellular space] <=> Sodium [periplasm]
   Genes: ompF [b0929]

195. Ammonia transport via diffusion (extracellular to periplasm)
   Ammonium [extracellular space] <=> Ammonium [periplasm]
   Genes: ompF [b0929]

196. Nickel transport via diffusion (extracellular to periplasm)
   Nickel [extracellular space] <=> Nickel [periplasm]
   Genes: ompF [b0929]

197. NMN transport via diffusion (extracellular to periplasm)
   NMN [extracellular space] <=> NMN [periplasm]
   Genes: ompF [b0929]

198. Nitrite transport via diffusion (extracellular to periplasm)
   Nitrite [extracellular space] <=> Nitrite [periplasm]
   Genes: ompF [b0929]

199. Nitrate transport via diffusion (extracellular to periplasm)
   Nitrate [extracellular space] <=> Nitrate [periplasm]
   Genes: ompF [b0929]

200. Nitric oxide transport via diffusion (extracellular to periplasm)
   Nitric oxide [extracellular space] <=> Nitric oxide [periplasm]
   Genes: ompF [b0929]

201. Superoxide anion transport via diffusion (extracellular to periplasm)
   Superoxide anion [extracellular space] <=> Superoxide anion [periplasm]
   Genes: ompF [b0929]

202. Oxygen transport via diffusion (extracellular to periplasm)
   O2 [extracellular space] <=> O2 [periplasm]
   Genes: ompF [b0929]

203. Octanoate transport via diffusion (extracellular to periplasm)
   Octanoate (n-C8:0) [extracellular space] <=> Octanoate (n-C8:0) [periplasm]
   Genes: ompF [b0929]

204. Ornithine transport via diffusion (extracellular to periplasm)
   Ornithine [extracellular space] <=> Ornithine [periplasm]
   Genes: ompF [b0929]

205. Orotate transport via diffusion (extracellular to periplasm)
   Orotate [extracellular space] <=> Orotate [periplasm]
   Genes: ompF [b0929]

206. Phenethylacetaldehyde transport via diffusion (extracellular to periplasm)
   Phenylacetaldehyde [extracellular space] <=> Phenylacetaldehyde [periplasm]
   Genes: ompF [b0929]

207. Phenethylamine transport via diffusion (extracellular to periplasm)
   Phenethylamine [extracellular space] <=> Phenethylamine [periplasm]
   Genes: ompF [b0929]

208. L-phenylalanine transport via diffusion (extracellular to periplasm)
   L-Phenylalanine [extracellular space] <=> L-Phenylalanine [periplasm]
   Genes: ompF [b0929]

209. Phosphate transport via diffusion (extracellular to periplasm)
   Phosphate [extracellular space] <=> Phosphate [periplasm]
   Genes: ompF [b0929]

210. Pantothenate transport via diffusion (extracellular to periplasm)
   (R)-Pantothenate [extracellular space] <=> (R)-Pantothenate [periplasm]
   Genes: ompF [b0929]

211. Propanal transport via diffusion (extracellular to periplasm)
   Propanal [extracellular space] <=> Propanal [periplasm]
   Genes: ompF [b0929]

212. Propionate transport via diffusion
   Propionate (n-C3:0) [extracellular space] <=> Propionate (n-C3:0) [periplasm]
   Genes: ompF [b0929]

213. 3-phenylpropionate transport via diffusion (extracellular to periplasm)
   Phenylpropanoate [extracellular space] <=> Phenylpropanoate [periplasm]
   Genes: ompF [b0929]

214. Phosphonate transport via diffusion (extracellular to periplasm)
   Phosphonate [extracellular space] <=> Phosphonate [periplasm]
   Genes: ompF [b0929]

215. L-Prolinylglycine transport via diffusion (extracellular to periplasm)
   L-Prolinylglycine [extracellular space] <=> L-Prolinylglycine [periplasm]
   Genes: ompF [b0929]

216. L-proline transport via diffusion (extracellular to periplasm)
   L-Proline [extracellular space] <=> L-Proline [periplasm]
   Genes: ompF [b0929]

217. Psicoselysine transporter via diffusion (extracellular)
   Psicoselysine [extracellular space] <=> Psicoselysine [periplasm]
   Genes: ompF [b0929]

218. Phospho-L-serine transport via diffusion (extracellular to periplasm)
   O-Phospho-L-serine [extracellular space] <=> O-Phospho-L-serine [periplasm]
   Genes: ompF [b0929]

219. Pseudouridine transport via diffusion (extracellular to periplasm)
   Pseudouridine [extracellular space] <=> Pseudouridine [periplasm]
   Genes: ompF [b0929]

220. Putrescine transport via diffusion (extracellular to periplasm)
   Putrescine [extracellular space] <=> Putrescine [periplasm]
   Genes: ompF [b0929]

221. Pyridoxamine transport via diffusion (extracellular)
   Pyridoxamine [extracellular space] <=> Pyridoxamine [periplasm]
   Genes: ompF [b0929]

222. Pyridoxine transport via diffusion (extracellular)
   Pyridoxine [extracellular space] <=> Pyridoxine [periplasm]
   Genes: ompF [b0929]

223. Pyridoxal transport via diffusion (extracellular)
   Pyridoxal [extracellular space] <=> Pyridoxal [periplasm]
   Genes: ompF [b0929]

224. Pyruvate transport via diffusion (extracellular to periplasm)
   Pyruvate [extracellular space] <=> Pyruvate [periplasm]
   Genes: ompF [b0929]

225. Quinate transport via diffusion (extracellular to periplasm)
   Quinate [extracellular space] <=> Quinate [periplasm]
   Genes: ompF [b0929]

226. Ribose 5-phosphate transport via diffusion (extracellular to periplasm)
   Alpha-D-Ribose 5-phosphate [extracellular space] <=> Alpha-D-Ribose 5-phosphate [periplasm]
   Genes: ompF [b0929]

227. Ribose transport via diffusion (extracellular to periplasm)
   D-Ribose [extracellular space] <=> D-Ribose [periplasm]
   Genes: ompF [b0929]

228. L-rhamnose transport via diffusion (extracellular to periplasm)
   L-Rhamnose [extracellular space] <=> L-Rhamnose [periplasm]
   Genes: ompF [b0929]

229. D-sorbitol transport via diffusion (extracellular to periplasm)
   D-Sorbitol [extracellular space] <=> D-Sorbitol [periplasm]
   Genes: ompF [b0929]

230. Selenate transport via diffusion (extracellular to periplasm)
   Selenate [extracellular space] <=> Selenate [periplasm]
   Genes: ompF [b0929]

231. L-serine transport via diffusion (extracellular to periplasm)
   L-Serine [extracellular space] <=> L-Serine [periplasm]
   Genes: ompF [b0929]

232. Shikimate transport via diffusion (extracellular to periplasm)
   Shikimate [extracellular space] <=> Shikimate [periplasm]
   Genes: ompF [b0929]

233. Selenite transport via diffusion (extracellular to periplasm)
   Selenite [extracellular space] <=> Selenite [periplasm]
   Genes: ompF [b0929]

234. SO2 transport via diffusion (extracellular to periplasm)
   Sulfur dioxide [extracellular space] <=> Sulfur dioxide [periplasm]
   Genes: ompF [b0929]

235. Sulfite transport via diffusion (extracellular to periplasm)
   Sulfite [extracellular space] <=> Sulfite [periplasm]
   Genes: ompF [b0929]

236. Sulfate transport via diffusion (extracellular to periplasm)
   Sulfate [extracellular space] <=> Sulfate [periplasm]
   Genes: ompF [b0929]

237. Spermidine transport via diffusion (extracellular to periplasm)
   Spermidine [extracellular space] <=> Spermidine [periplasm]
   Genes: ompF [b0929]

238. Succinate transport via diffusion (extracellular to periplasm)
   Succinate [extracellular space] <=> Succinate [periplasm]
   Genes: ompF [b0929]

239. Sucrose transport transport via diffusion (extracellular to periplasm)
   Sucrose [extracellular space] <=> Sucrose [periplasm]
   Genes: ompF [b0929]

240. Sulfoaceate transport via diffusion (extracellular to periplasm)
   Sulfoacetate [extracellular space] <=> Sulfoacetate [periplasm]
   Genes: ompF [b0929]

241. D-tartrate transport via diffusion (extracellular to periplasm)
   D-tartrate [extracellular space] <=> D-tartrate [periplasm]
   Genes: ompF [b0929]

242. Tartrate transport via diffusion (extracellular to periplasm)
   L-tartrate [extracellular space] <=> L-tartrate [periplasm]
   Genes: ompF [b0929]

243. Taurine transport via diffusion (extracellular to periplasm)
   Taurine [extracellular space] <=> Taurine [periplasm]
   Genes: ompF [b0929]

244. Thiocyanate transport via diffusion (extracellular to periplasm)
   Thiocyanate [extracellular space] <=> Thiocyanate [periplasm]
   Genes: ompF [b0929]

245. Thymidine transport via diffusion (extracellular to periplasm)
   Thymidine [extracellular space] <=> Thymidine [periplasm]
   Genes: ompF [b0929]

246. Thiamine transport via diffusion (extracellular to periplasm)
   Thiamin [extracellular space] <=> Thiamin [periplasm]
   Genes: ompF [b0929]

247. Phospho-L-threonine transport via diffusion (extracellular to periplasm)
   L-Threonine O-3-phosphate [extracellular space] <=> L-Threonine O-3-phosphate [periplasm]
   Genes: ompF [b0929]

248. L-threonine transport via diffusion (extracellular to periplasm)
   L-Threonine [extracellular space] <=> L-Threonine [periplasm]
   Genes: ompF [b0929]

249. Thymine transport via diffusion (extracellular to periplasm)
   Thymine [extracellular space] <=> Thymine [periplasm]
   Genes: ompF [b0929]

250. Trimethylamine N-oxide transport via diffusion (extracellular to periplasm)
   Trimethylamine N-oxide [extracellular space] <=> Trimethylamine N-oxide [periplasm]
   Genes: ompF [b0929]

251. Trimethylamine transport via diffusion (extracellular to periplasm)
   Trimethylamine [extracellular space] <=> Trimethylamine [periplasm]
   Genes: ompF [b0929]

252. Trehalose transport via diffusion (extracellular to periplasm)
   Trehalose [extracellular space] <=> Trehalose [periplasm]
   Genes: ompF [b0929]

253. L-tryptophan transport via diffusion (extracellular to periplasm)
   L-Tryptophan [extracellular space] <=> L-Tryptophan [periplasm]
   Genes: ompF [b0929]

254. Thiosulfate transport via diffusion (extracellular to periplasm)
   Thiosulfate [extracellular space] <=> Thiosulfate [periplasm]
   Genes: ompF [b0929]

255. Tetracycline transport via diffusion (extracellular to periplasm)
   Tetracycline [extracellular space] <=> Tetracycline [periplasm]
   Genes: ompF [b0929]

256. Tungstate transport via diffusion (extracellular to periplasm)
   Tungstate [extracellular space] <=> Tungstate [periplasm]
   Genes: ompF [b0929]

257. Tyramine transport via diffusion (extracellular to periplasm)
   Tyramine [extracellular space] <=> Tyramine [periplasm]
   Genes: ompF [b0929]

258. Phopho-L-tyrosine transport via diffusion (extracellular to periplasm)
   Phosphotyrosine [extracellular space] <=> Phosphotyrosine [periplasm]
   Genes: ompF [b0929]

259. L-tyrosine transport via diffusion (extracellular to periplasm)
   L-Tyrosine [extracellular space] <=> L-Tyrosine [periplasm]
   Genes: ompF [b0929]

260. UDP-N-acetyl-D-glucosamine transport via diffusion (extracellular to periplasm)
   UDP-N-acetyl-D-glucosamine [extracellular space] <=> UDP-N-acetyl-D-glucosamine [periplasm]
   Genes: ompF [b0929]

261. UDP-N-acetyl-D-galactosamine transport via diffusion (extracellular to periplasm)
   UDP-N-acetyl-D-galactosamine [extracellular space] <=> UDP-N-acetyl-D-galactosamine [periplasm]
   Genes: ompF [b0929]

262. UDPgalactose transport via diffusion (extracellular to periplasm)
   UDPgalactose [extracellular space] <=> UDPgalactose [periplasm]
   Genes: ompF [b0929]

263. UDP-D-glucuronate transport via diffusion (extracellular to periplasm)
   UDP-D-glucuronate [extracellular space] <=> UDP-D-glucuronate [periplasm]
   Genes: ompF [b0929]

264. UDPglucose transport via diffusion (extracellular to periplasm)
   UDPglucose [extracellular space] <=> UDPglucose [periplasm]
   Genes: ompF [b0929]

265. UMP transport via diffusion (extracellular to periplasm)
   UMP [extracellular space] <=> UMP [periplasm]
   Genes: ompF [b0929]

266. Uric acid transport
   Urate [extracellular space] <=> Urate [periplasm]
   Genes: ompF [b0929]

267. Uracil transport via diffusion (extracellular to periplasm)
   Uracil [extracellular space] <=> Uracil [periplasm]
   Genes: ompF [b0929]

268. Urea transport via diffusion (extracellular to periplasm)
   Urea [extracellular space] <=> Urea [periplasm]
   Genes: ompF [b0929]

269. L-valine transport via diffusion (extracellular to periplasm)
   L-Valine [extracellular space] <=> L-Valine [periplasm]
   Genes: ompF [b0929]

270. Xanthine transport via diffusion (extracellular to periplasm)
   Xanthine [extracellular space] <=> Xanthine [periplasm]
   Genes: ompF [b0929]

271. XMP transport via diffusion (extracellular to periplasm)
   Xanthosine 5'-phosphate [extracellular space] <=> Xanthosine 5'-phosphate [periplasm]
   Genes: ompF [b0929]

272. Xanthosine transport via diffusion (extracellular to periplasm)
   Xanthosine [extracellular space] <=> Xanthosine [periplasm]
   Genes: ompF [b0929]

273. L-xylulose transport via diffusion (extracellular to periplasm)
   L-Xylulose [extracellular space] <=> L-Xylulose [periplasm]
   Genes: ompF [b0929]

274. D-xylose transport via diffusion (extracellular to periplasm)
   D-Xylose [extracellular space] <=> D-Xylose [periplasm]
   Genes: ompF [b0929]

275. Zinc (Zn+2) transport via diffusion (extracellular to periplasm)
   Zinc [extracellular space] <=> Zinc [periplasm]
   Genes: ompF [b0929]